1896969.0 (lanl/friendlyNets): Vitamin B6 metabolism
Organism: Alistipes sp. 56_sp_Nov_56_25
5 reactions and 5 genes.
The model file names no subsystems; reactions are grouped by the subsystem or pathway that their identifiers have in BiGG, VMH, KEGG or MetaCyc, so a group may be only a fragment of its pathway.

- 1-deoxy-D-xylulose5-phosphate + 3-Amino-2-oxopropyl phosphate => Phosphate + Pyridoxine phosphate + 2 H2O + H+ in the cytosol. pyridoxine 5'-phosphate synthase (EC 2.6.99.2), encoded by OKY86864.1.
- 4-(Phosphonooxy)-threonine + NAD <=> 2-Amino-3-oxo-4-phosphonooxybutyrate + NADH + H+ in the cytosol. NAD-dependent threonine 4-phosphate dehydrogenase (EC 1.1.1.262), encoded by OKY86507.1.
- 4-Phosphoerythronate + NAD <=> 2-Oxo-3-hydroxy-4-phosphobutanoate + NADH + H+ in the cytosol. 4-phospho-D-erythronate:NAD+ 2-oxidoreductase (EC 1.1.1.290), encoded by OKY87551.1.
- 2-Oxoglutarate + 4-(Phosphonooxy)-threonine <=> L-Glutamate + 2-Oxo-3-hydroxy-4-phosphobutanoate in the cytosol. O-Phospho-4-hydroxy-L-threonine:2-oxoglutarate aminotransferase (EC 2.6.1.52), encoded by OKY83146.1.
- H2O + 4-(Phosphonooxy)-threonine => 4-Hydroxy-L-threonine + Phosphate in the cytosol. O-Phospho-4-hydroxy-L-threonine phospho-lyase (adding water) (EC 4.2.3.1), encoded by OKY87503.1.